# Valine, leucine and isoleucine biosynthesis - Streptococcus suis SC84 (serotype 2)
KEGG pathway sss00290
Organism: Streptococcus suis SC84 (serotype 2) (Prokaryotes > Bacteria > Bacilli > Streptococcus)
The steps and any description are KEGG's general ones. This genome's genes are matched to them by orthology.
Class: Metabolism > Amino acid metabolism

Valine/isoleucine biosynthesis, pyruvate => valine / 2-oxobutanoate => isoleucine (module M00019, complete in this genome):
(1) Pyruvate => (S)-2-Acetolactate. (S)-2-Acetolactate + CO2 <=> 2 Pyruvate (R00226, EC 2.2.1.6). Catalysed by acetolactate synthase I/II/III large subunit: alsS (SSUSC84_1706); acetolactate synthase I/III small subunit: ilvH (SSUSC84_1705).
(2) (S)-2-Acetolactate <=> 3-Hydroxy-3-methyl-2-oxobutanoic acid (R05071, EC 1.1.1.86). Catalysed by ketol-acid reductoisomerase: ilvC (SSUSC84_1704).
(3) 3-Hydroxy-3-methyl-2-oxobutanoic acid <=> (R)-2,3-Dihydroxy-3-methylbutanoate. (R)-2,3-Dihydroxy-3-methylbutanoate + NADP+ <=> 3-Hydroxy-3-methyl-2-oxobutanoic acid + NADPH + H+ (R04440, EC 1.1.1.86). Catalysed by ketol-acid reductoisomerase: ilvC.
Alternative to steps 2-3: (S)-2-Acetolactate => (R)-2,3-Dihydroxy-3-methylbutanoate. (R)-2,3-Dihydroxy-3-methylbutanoate + NADP+ <=> (S)-2-Acetolactate + NADPH + H+ (R04439, EC 1.1.1.86). Catalysed by ketol-acid reductoisomerase: ilvC.
(4) (R)-2,3-Dihydroxy-3-methylbutanoate => 3-Methyl-2-oxobutanoic acid. (R)-2,3-Dihydroxy-3-methylbutanoate <=> 3-Methyl-2-oxobutanoic acid + H2O (R04441, EC 4.2.1.9). Catalysed by dihydroxy-acid dehydratase: ilvD (SSUSC84_1710).
(5) 3-Methyl-2-oxobutanoic acid => L-Valine. L-Valine + 2-Oxoglutarate <=> 3-Methyl-2-oxobutanoic acid + L-Glutamate (R01214, EC 2.6.1.42). Catalysed by branched-chain amino acid aminotransferase: SSUSC84_0683.
(6) New starting compound: 2-Oxobutanoate => (S)-2-Aceto-2-hydroxybutanoate. Pyruvate + 2-Oxobutanoate <=> (S)-2-Aceto-2-hydroxybutanoate + CO2 (R08648, EC 2.2.1.6). Catalysed by acetolactate synthase I/II/III large subunit: alsS; acetolactate synthase I/III small subunit: ilvH.
(7) (S)-2-Aceto-2-hydroxybutanoate <=> (R)-3-Hydroxy-3-methyl-2-oxopentanoate (R05069, EC 1.1.1.86). Catalysed by ketol-acid reductoisomerase: ilvC.
(8) (R)-3-Hydroxy-3-methyl-2-oxopentanoate <=> (R)-2,3-Dihydroxy-3-methylpentanoate. (R)-2,3-Dihydroxy-3-methylpentanoate + NADP+ <=> (R)-3-Hydroxy-3-methyl-2-oxopentanoate + NADPH + H+ (R05068, EC 1.1.1.86). Catalysed by ketol-acid reductoisomerase: ilvC.
(9) (R)-2,3-Dihydroxy-3-methylpentanoate => (S)-3-Methyl-2-oxopentanoic acid. (R)-2,3-Dihydroxy-3-methylpentanoate <=> (S)-3-Methyl-2-oxopentanoic acid + H2O (R05070, EC 4.2.1.9). Catalysed by dihydroxy-acid dehydratase: ilvD.
(10) (S)-3-Methyl-2-oxopentanoic acid => L-Isoleucine. L-Isoleucine + 2-Oxoglutarate <=> (S)-3-Methyl-2-oxopentanoic acid + L-Glutamate (R02199, EC 2.6.1.42). Catalysed by branched-chain amino acid aminotransferase: SSUSC84_0683.

Leucine biosynthesis, 2-oxoisovalerate => 2-oxoisocaproate (module M00432, complete in this genome):
(1) 3-Methyl-2-oxobutanoic acid + Acetyl-CoA => alpha-Isopropylmalate. alpha-Isopropylmalate + CoA <=> Acetyl-CoA + 3-Methyl-2-oxobutanoic acid + H2O (R01213, EC 2.3.3.13). Catalysed by 2-isopropylmalate synthase: leuA (SSUSC84_1763).
(2) alpha-Isopropylmalate <=> (2R,3S)-3-Isopropylmalate. alpha-Isopropylmalate <=> 2-Isopropylmaleate + H2O (R03968, EC 4.2.1.33). Catalysed by 3-isopropylmalate/(R)-2-methylmalate dehydratase large subunit: leuC (SSUSC84_1761); 3-isopropylmalate/(R)-2-methylmalate dehydratase small subunit: leuD (SSUSC84_1760). Then: (2R,3S)-3-Isopropylmalate <=> 2-Isopropylmaleate + H2O (R04001, EC 4.2.1.33). Catalysed by 3-isopropylmalate/(R)-2-methylmalate dehydratase large subunit: leuC; 3-isopropylmalate/(R)-2-methylmalate dehydratase small subunit: leuD.
(3) (2R,3S)-3-Isopropylmalate => 4-Methyl-2-oxopentanoate. (2R,3S)-3-Isopropylmalate + NAD+ <=> (2S)-2-Isopropyl-3-oxosuccinate + NADH + H+ (R04426, EC 1.1.1.85). Catalysed by 3-isopropylmalate dehydrogenase: leuB (SSUSC84_1762). Then: 4-Methyl-2-oxopentanoate + CO2 <=> (2S)-2-Isopropyl-3-oxosuccinate (R01652). Non-enzymatic.

Isoleucine biosynthesis, pyruvate => 2-oxobutanoate (module M00535, partly present):
(1) Pyruvate => (R)-2-Methylmalate. Reaction R07399. No gene is listed for this step.
(2) (R)-2-Methylmalate => 2-Methylmaleate. (R)-2-Methylmalate <=> 2-Methylmaleate + H2O (R03896, EC 4.2.1.35). Catalysed by 3-isopropylmalate/(R)-2-methylmalate dehydratase large subunit: leuC; 3-isopropylmalate/(R)-2-methylmalate dehydratase small subunit: leuD.
(3) 2-Methylmaleate => D-erythro-3-Methylmalate. 2-Methylmaleate + H2O <=> D-erythro-3-Methylmalate (R03898, EC 4.2.1.35). Catalysed by 3-isopropylmalate/(R)-2-methylmalate dehydratase large subunit: leuC; 3-isopropylmalate/(R)-2-methylmalate dehydratase small subunit: leuD.
(4) D-erythro-3-Methylmalate => 2-Oxobutanoate. 2-Oxobutanoate + CO2 + NADH + H+ <=> D-erythro-3-Methylmalate + NAD+ (R00994, EC 1.1.1.85). Catalysed by 3-isopropylmalate dehydrogenase: leuB.

Further reactions:
L-Threonine => 2-Oxobutanoate. L-Threonine <=> 2-Oxobutanoate + Ammonia (R00996, EC 4.3.1.19). Catalysed by threonine dehydratase: ilvA (SSUSC84_1703).
3-Methyl-2-oxobutanoic acid <=> L-Valine. L-Valine + Pyruvate <=> 3-Methyl-2-oxobutanoic acid + L-Alanine (R01215, EC 2.6.1.66). Catalysed by alanine-synthesizing transaminase: SSUSC84_0306.
L-Leucine <=> 4-Methyl-2-oxopentanoate. L-Leucine + 2-Oxoglutarate <=> 4-Methyl-2-oxopentanoate + L-Glutamate (R01090, EC 2.6.1.42). Catalysed by branched-chain amino acid aminotransferase: SSUSC84_0683.

Modules complete in this genome:
Valine/isoleucine biosynthesis, pyruvate => valine / 2-oxobutanoate => isoleucine (M00019)
Isoleucine biosynthesis, threonine => 2-oxobutanoate => isoleucine (M00570)
Leucine biosynthesis, 2-oxoisovalerate => 2-oxoisocaproate (M00432)
